Valine, leucine, and isoleucine metabolism in Enterococcus faecium 7430166 3
Subsystem of AGORA2 Enterococcus faecium 7430166 3, a genome-scale metabolic model of Enterococcus faecium 7430166 3, version 2.01. It holds 7 reactions and 4 genes.

1. pyruvatethiamin diphosphate acetaldehydetransferase, EC 2.2.1.6
   H+ + Pyruvate + Thiamine diphosphate -> CO2 + Hydroxy ethyl Thiamin diphosphate  (cytosol)
   Genes: SEO_RS12215 or (SEO_RS11080 and SEO_RS11085)

2. Isoleucine Transaminase, EC 2.6.1.42
   2-Oxoglutarate + L-isoleucine <-> 3-methyl-2-oxopentanoate + L-glutamate  (cytosol)
   Genes: 1157424.3.1557_18.peg

3. 2-oxoisovalerate dehydrogenase (acylating; 3-methyl-2-oxopentanoate), EC 1.2.1.25
   3-methyl-2-oxopentanoate + CoA + NAD+ -> 2-methylbutanoyl-CoA(4-) + CO2 + NADH  (cytosol)

4. Leucine Transaminase, EC 2.6.1.42, 2.6.1.6, 2.6.1.67
   2-Oxoglutarate + L-leucine <-> 4-methyl-2-oxopentanoate + L-glutamate  (cytosol)
   Genes: 1157424.3.1557_18.peg

5. 2-oxoisovalerate dehydrogenase (acylating; 4-methyl-2-oxopentaoate), EC 1.2.1.25
   4-methyl-2-oxopentanoate + CoA + NAD+ <-> CO2 + Isovaleryl-CoA + NADH  (cytosol)

6. Valine Transaminase, EC 2.6.1.42, 2.6.1.6
   2-Oxoglutarate + L-valine <-> 3-methyl-2-oxobutanoate + L-glutamate  (cytosol)
   Genes: 1157424.3.1557_18.peg

7. Lipoamide synthase, EC 1.2.4.1
   S-Acetyldihydrolipoamide + Thiamine diphosphate -> Hydroxy ethyl Thiamin diphosphate + lipoamide  (cytosol)
   Genes: SEO_RS11080 and SEO_RS11085